100886.0 (lanl/friendlyNets): Pyrimidine metabolism
Organism: Catenibacterium mitsuokai
52 reactions and 30 genes.
The model file names no subsystems; reactions are grouped by the subsystem or pathway that their identifiers have in BiGG, VMH, KEGG or MetaCyc, so a group may be only a fragment of its pathway.

1. ATP:CMP phosphotransferase, EC 2.7.4.14, 2.7.4.25
   ATP + CMP + H+ <=> ADP + CDP  (cytosol)
   Genes: NQ499_RS01680 [WP_006507084.1] or cmk [WP_006504738.1]

2. 2'-Deoxycytidine diphosphate:oxidized-thioredoxin 2'-oxidoreductase, EC 1.17.4.1
   CDP + trdrd => H2O + dCDP + trdox  (cytosol)
   Genes: nrdI [WP_006504459.1]

3. ATP:dCMP phosphotransferase, EC 2.7.4.14, 2.7.4.25
   dCMP + ATP + H+ <=> dCDP + ADP  (cytosol)
   Genes: NQ499_RS01680 [WP_006507084.1] or cmk [WP_006504738.1]

4. dCTP:cytidine 5'-phosphotransferase, EC 2.7.1.48
   dCTP + Cytidine <=> CMP + H+ + dCDP  (cytosol)
   Genes: udk [WP_006506255.1] or thpR [WP_050772151.1]

5. dCTP:uridine 5'-phosphotransferase, EC 2.7.1.48
   Uridine + dCTP <=> H+ + UMP + dCDP  (cytosol)
   Genes: udk [WP_006506255.1] or thpR [WP_050772151.1]

6. dATP:uridine 5'-phosphotransferase, EC 2.7.1.48
   dATP + Uridine <=> dADP + H+ + UMP  (cytosol)
   Genes: udk [WP_006506255.1] or thpR [WP_050772151.1]

7. dGTP:uridine 5'-phosphotransferase, EC 2.7.1.48
   dGTP + Uridine <=> H+ + UMP + dGDP  (cytosol)
   Genes: udk [WP_006506255.1] or thpR [WP_050772151.1]

8. ATP:UMP phosphotransferase, EC 2.7.4.14, 2.7.4.22, 2.7.4.4
   ATP + H+ + UMP <=> ADP + UDP  (cytosol)
   Genes: pyrH [WP_006504335.1]

9. dUTP:uridine 5'-phosphotransferase, EC 2.7.1.48
   Uridine + dUTP <=> H+ + UMP + dUDP  (cytosol)
   Genes: udk [WP_006506255.1] or thpR [WP_050772151.1]

10. ITP:uridine 5'-phosphotransferase, EC 2.7.1.48
   ITP + Uridine <=> H+ + IDP + UMP  (cytosol)
   Genes: udk [WP_006506255.1]

11. ITP:cytidine 5'-phosphotransferase, EC 2.7.1.48
   ITP + Cytidine <=> IDP + CMP + H+  (cytosol)
   Genes: udk [WP_006506255.1]

12. dUTP:cytidine 5'-phosphotransferase, EC 2.7.1.48
   dUTP + Cytidine <=> dUDP + CMP + H+  (cytosol)
   Genes: udk [WP_006506255.1] or thpR [WP_050772151.1]

13. ATP:dUMP phosphotransferase, EC 2.7.4.4, 2.7.4.9
   ATP + H+ + dUMP <=> ADP + dUDP  (cytosol)
   Genes: tmk [WP_040389700.1]

14. dGTP:cytidine 5'-phosphotransferase, EC 2.7.1.48
   dGTP + Cytidine <=> CMP + H+ + dGDP  (cytosol)
   Genes: udk [WP_006506255.1] or thpR [WP_050772151.1]

15. dATP:cytidine 5'-phosphotransferase, EC 2.7.1.48
   dATP + Cytidine <=> CMP + H+ + dADP  (cytosol)
   Genes: udk [WP_006506255.1] or thpR [WP_050772151.1]

16. NADPH:oxidized-thioredoxin oxidoreductase, EC 1.6.4.5, 1.8.1.9
   NADPH + H+ + trdox <=> NADP + trdrd  (cytosol)
   Genes: trxB [WP_006505155.1]

17. 2'-Deoxyuridine 5'-triphosphate:oxydized-thioredoxin 2'-oxidoreductase, EC 1.17.4.2
   trdrd + CTP => trdox + H2O + dCTP  (cytosol)
   Genes: NQ499_RS13190 [WP_006504454.1] or nrdD [WP_006504557.1]

18. 2'-Deoxyuridine 5'-triphosphate:oxydized-thioredoxin 2'-oxidoreductase, EC 1.17.4.2
   UTP + trdrd => H2O + dUTP + trdox  (cytosol)
   Genes: NQ499_RS13190 [WP_006504454.1] or nrdD [WP_006504557.1]

19. dUTP nucleotidohydrolase, EC 3.6.1.19, 3.6.1.23
   H2O + dUTP => PPi + 2 H+ + dUMP  (cytosol)
   Genes: NQ499_RS12745 [WP_040390041.1]

20. 5,10-Methylenetetrahydrofolate:dUMP C-methyltransferase, EC 2.1.1.45
   5-10-Methylenetetrahydrofolate + dUMP => dTMP + Dihydrofolate  (cytosol)
   Genes: NQ499_RS09975 [WP_040389666.1]

21. ATP:dTMP phosphotransferase, EC 2.7.4.12, 2.7.4.13, 2.7.4.9
   ATP + H+ + dTMP <=> ADP + dTDP  (cytosol)
   Genes: tmk [WP_040389700.1]

22. ATP:dTDP phosphotransferase, EC 2.7.4.6
   ATP + dTDP => ADP + TTP  (cytosol)

23. dTTP:uridine 5'-phosphotransferase, EC 2.7.1.48
   Uridine + TTP => H+ + UMP + dTDP  (cytosol)
   Genes: udk [WP_006506255.1] or thpR [WP_050772151.1]

24. dTTP:cytidine 5'-phosphotransferase, EC 2.7.1.48
   TTP + Cytidine => CMP + H+ + dTDP  (cytosol)
   Genes: udk [WP_006506255.1] or thpR [WP_050772151.1]

25. 2'-Deoxyuridine 5'-diphosphate:oxidized-thioredoxin 2'-oxidoreductase, EC 1.17.4.1
   UDP + trdrd => H2O + dUDP + trdox  (cytosol)
   Genes: nrdI [WP_006504459.1]

26. ATP:CDP phosphotransferase, EC 2.7.4.6
   ATP + CDP => ADP + CTP  (cytosol)

27. dCMP aminohydrolase, EC 3.5.4.12
   H2O + H+ + dCMP => dUMP + NH3  (cytosol)
   Genes: NQ499_RS06985 [WP_006504802.1]

28. (S)-Dihydroorotate amidohydrolase, EC 3.5.2.3
   S-Dihydroorotate + H2O <=> N-Carbamoyl-L-aspartate + H+  (cytosol)
   Genes: NQ499_RS05145 [WP_006506611.1]

29. GTP:cytidine 5'-phosphotransferase, EC 2.7.1.-, 2.7.1.48
   GTP + Cytidine => GDP + CMP + H+  (cytosol)
   Genes: udk [WP_006506255.1]

30. thymidine:phosphate deoxy-alpha-D-ribosyltransferase, EC 2.4.2.2, 2.4.2.4
   Thymidine + Phosphate <=> Thymine + deoxyribose-1-phosphate  (cytosol)
   Genes: NQ499_RS11185 [WP_040389828.1]

31. deoxyuridine:orthophosphate 2-deoxy-D-ribosyltransferase, EC 2.4.2.1, 2.4.2.23, 2.4.2.3
   Phosphate + Deoxyuridine <=> Uracil + deoxyribose-1-phosphate  (cytosol)
   Genes: NQ499_RS11185 [WP_040389828.1] or deoD [WP_006506090.1] or NQ499_RS01800 [WP_040389781.1]

32. uracil hydro-lyase (adding D-ribose 5-phosphate;pseudouridine-5'-phosphate-forming), EC 3.2.-.-, 4.2.1.70
   Uracil + ribose-5-phosphate => Pseudouridine 5'-phosphate + H2O  (cytosol)
   Genes: NQ499_RS06150 [WP_006506538.1]

33. UMP:diphosphate phospho-alpha-D-ribosyltransferase, EC 2.4.2.9
   Uracil + PRPP => PPi + H+ + UMP  (cytosol)
   Genes: upp [WP_006506957.1]

34. Uridine:phosphate alpha-D-ribosyltransferase, EC 2.4.2.2, 2.4.2.3
   Phosphate + Uridine <=> Uracil + Ribose 1-phosphate  (cytosol)
   Genes: NQ499_RS11185 [WP_040389828.1]

35. Cytidine:orthophosphate alpha-D-ribosyltransferase, EC 2.4.2.2
   Phosphate + Cytidine <=> Cytosine + Ribose 1-phosphate  (cytosol)
   Genes: NQ499_RS11185 [WP_040389828.1]

36. hydrogen-carbonate:L-glutamine amido-ligase (ADP-forming, carbamate-phosphorylating), EC 6.3.5.5
   H2O + 2 ATP + L-Glutamine + H2CO3 => 2 ADP + Phosphate + L-Glutamate + 2 H+ + Carbamoylphosphate  (cytosol)
   Genes: carB [WP_006504820.1] and NQ499_RS00700 [WP_006504821.1]

37. Carbamoyl-phosphate:L-aspartate carbamoyltransferase, EC 2.1.3.2
   L-Aspartate + Carbamoylphosphate => Phosphate + H+ + N-Carbamoyl-L-aspartate  (cytosol)
   Genes: NQ499_RS11160 [WP_006505493.1] or pyrB [WP_006505494.1]

38. ATP:cytidine 5'-phosphotransferase, EC 2.7.1.-, 2.7.1.213, 2.7.1.48
   ATP + Cytidine => ADP + CMP + H+  (cytosol)
   Genes: udk [WP_006506255.1]

39. (S)-dihydroorotate:NAD+ oxidoreductase, EC 1.3.1.14, 1.3.3.2
   NAD + S-Dihydroorotate <=> NADH + H+ + Orotate  (cytosol)
   Genes: NQ499_RS05150 [WP_006506610.1] or NQ499_RS05155 [WP_006506609.1]

40. Orotidine-5'-phosphate:diphosphate phospho-alpha-D-ribosyl-transferase, EC 2.4.2.10
   Orotate + PRPP => PPi + H+ + Orotidylic acid  (cytosol)
   Genes: pyrE [WP_006505259.1]

41. orotidine-5'-phosphate carboxy-lyase (UMP-forming), EC 4.1.1.23
   Orotidylic acid + H+ => UMP + CO2  (cytosol)
   Genes: pyrF [WP_006505258.1]

42. ATP:thymidine 5'-phosphotransferase, EC 2.7.1.21
   ATP + Thymidine => dTMP + ADP + H+  (cytosol)
   Genes: NQ499_RS00900 [WP_006504850.1]

43. Deoxycytidine aminohydrolase, EC 3.5.4.14, 3.5.4.5
   Deoxycytidine + H2O + H+ => NH3 + Deoxyuridine  (cytosol)
   Genes: cdd [WP_006505516.1]

44. ATP:deoxyuridine 5'-phosphotransferase, EC 2.7.1.21
   Deoxyuridine + ATP => ADP + H+ + dUMP  (cytosol)
   Genes: NQ499_RS00900 [WP_006504850.1]

45. Cytidine aminohydrolase, EC 3.5.4.5
   H2O + H+ + Cytidine => NH3 + Uridine  (cytosol)
   Genes: cdd [WP_006505516.1]

46. UTP:uridine 5'-phosphotransferase, EC 2.7.1.48
   UTP + Uridine => UDP + H+ + UMP  (cytosol)
   Genes: udk [WP_006506255.1] or thpR [WP_050772151.1]

47. GTP:uridine 5'-phosphotransferase, EC 2.7.1.48
   GTP + Uridine => GDP + H+ + UMP  (cytosol)
   Genes: udk [WP_006506255.1]

48. ATP:uridine 5'-phosphotransferase, EC 2.7.1.48
   ATP + Uridine => ADP + H+ + UMP  (cytosol)
   Genes: udk [WP_006506255.1]

49. ATP:UDP phosphotransferase, EC 2.7.4.6
   ATP + UDP => ADP + UTP  (cytosol)

50. UTP:L-glutamine amido-ligase (ADP-forming), EC 6.3.4.2
   H2O + ATP + L-Glutamine + UTP => ADP + Phosphate + L-Glutamate + CTP + 2 H+  (cytosol)
   Genes: NQ499_RS00650 [WP_006504831.1]

51. UTP:ammonia ligase(ADP-forming), EC 6.3.4.2
   ATP + NH3 + UTP => ADP + Phosphate + CTP + 2 H+  (cytosol)
   Genes: NQ499_RS00650 [WP_006504831.1]

52. UTP:cytidine 5'-phosphotransferase, EC 2.7.1.48
   UTP + Cytidine => UDP + CMP + H+  (cytosol)
   Genes: udk [WP_006506255.1]

Genes: NQ499_RS01680, cmk, udk, thpR, NQ499_RS13190, nrdD, pyrF, NQ499_RS06985, pyrE, NQ499_RS05145, NQ499_RS11185, NQ499_RS00900, NQ499_RS06150, upp, NQ499_RS00650, NQ499_RS11160, pyrB, carB, NQ499_RS00700, NQ499_RS05150, NQ499_RS05155, tmk, cdd, nrdI, pyrH, deoD, NQ499_RS01800, NQ499_RS12745, trxB, NQ499_RS09975